GDP-glucose biosynthesis in an organism or community that the file does not name
Subsystem of Coproplasma_avistercoris_corn_gapFilled_adapted (ParkinsonLab/Chicken_microbiome), a genome-scale metabolic model of an organism or community that the file does not name. It holds 5 reactions and 1 gene.

1. alpha-D-Glucose 1-phosphate 1,6-phosphomutase, EC 5.4.2.2, 2.7.5.1
   Glucose-1-phosphate ⇌ D-glucose-6-phosphate  (cytosol)
   Genes: k141_209_825_2357

2. D-Ribose 1,5-phosphomutase, EC 5.4.2.2, 2.7.5.1
   Ribose 1-phosphate ⇌ ribose-5-phosphate  (cytosol)
   Genes: k141_209_825_2357

3. alpha-D-Hexose 1-phosphate 1,6-phosphomutase, EC 5.4.2.2, 2.7.5.1
   alpha-D-Hexose 1-phosphate ⇌ alpha-D-Hexose 6-phosphate  (cytosol)
   Genes: k141_209_825_2357

4. alpha-D-glucose 1,6-phosphomutase, EC 5.4.2.2, 2.7.5.1
   Glucose-1-phosphate ⇌ beta-D-Glucose 6-phosphate  (cytosol)
   Genes: k141_209_825_2357

5. D-Ribose 1,5-phosphomutase, EC 5.4.2.2, 2.7.5.1
   Ribose 1-phosphate ⇌ alpha-D-Ribose 5-phosphate  (cytosol)
   Genes: k141_209_825_2357